One subsystem of Serinicoccus-marinus (paromita98/RECONSTRUCTION-OF-GENOME-SCALE-METABOLIC-MODEL), a genome-scale metabolic model of Serinicoccus marinus: 3 reactions and 1 gene.

reaction | equation | compartment | EC | gene rule | PMID
N-Acetyl-D-glucosamine-6-phosphate amidohydrolase | H2O + N-Acetyl-D-glucosamine 6-phosphate → Acetate + D-Glucosamine phosphate | cytosol | 3.5.1.25, 3.5.1.80 | - | -
N-Acetyl-D-galactosamine 6-phosphate amidohydrolase | H2O + N-Acetyl-D-galactosamine 6-phosphate ⇌ Acetate + D-Galactosamine 6-phosphate | cytosol | 3.5.1.25, 3.5.1.80 | - | -
ATP:D-tagatose-6-phosphate 1-phosphotransferase | ATP + D-Tagatose 6-phosphate → H+ + ADP + D-Tagatose 1,6-biphosphate | cytosol | 2.7.1.144 | NZ_CP043808_1_3138181_3139197 | -

Subsystem: D-galactosamine and N-acetyl-D-galactosamine degradation